adenosine deoxyribonucleotides de novo biosynthesis II in an organism or community that the file does not name
Subsystem of Coproplasma_avistercoris_corn_gapFilled_adapted (ParkinsonLab/Chicken_microbiome), a genome-scale metabolic model of an organism or community that the file does not name. It holds 4 reactions and 1 gene.

1. Anaerobic Adenosine desoxribonucleotide-triphosphate reductase (rxn90013_c0), EC 1.1.98.6
   H+ + ATP + Formate => CO2 + H2O + dATP  (cytosol)
   Genes: k141_655_3997_1889

2. Anaerobic Cytosine desoxribonucleotide-triphosphate reductase (rxn90014_c0), EC 1.1.98.6
   H+ + Formate + CTP => CO2 + H2O + dCTP  (cytosol)
   Genes: k141_655_3997_1889

3. Anaerobic Guanine desoxribonucleotide-triphosphate reductase (rxn90015_c0), EC 1.1.98.6
   H+ + Formate + GTP => CO2 + H2O + dGTP  (cytosol)
   Genes: k141_655_3997_1889

4. Anaerobic Uridine desoxribonucleotide-triphosphate reductase (rxn90016_c0), EC 1.1.98.6
   H+ + Formate + UTP => CO2 + H2O + dUTP  (cytosol)
   Genes: k141_655_3997_1889